Carbohydrate Metabolism in an organism or community that the file does not name
Subsystem of SRR9206125.asm1 (Gibbons-Lab/2021_microbiome_course_data), a genome-scale metabolic model of an organism or community that the file does not name. It holds 3 reactions and 2 genes.
The model file names no subsystems; reactions are grouped by the subsystem or pathway that their identifiers have in BiGG, VMH, KEGG or MetaCyc, so a group may be only a fragment of its pathway.

- Acetate + ATP -> Acetyl adenylate + Diphosphate in the cytosol. Acetate CoA ligase AMP-forming, encoded by k141_0_50.
- Acetyl adenylate + CoA <-> Acetyl-CoA + AMP in the cytosol. Acetyl adenylate CoA ligase AMP-forming, encoded by k141_0_50.
- Alpha D-glucose <-> D-Glucose in the cytosol. Aldose 1-epimerase (EC 5.1.3.3), encoded by k141_50_22.